Methane metabolism in Enterococcus faecium TX0133a04
Subsystem of AGORA2 Enterococcus faecium TX0133a04, a genome-scale metabolic model of Enterococcus faecium TX0133a04, version 2.01. It holds 3 reactions and 3 genes.

1. 6-phospho-3-hexuloisomerase (6P3HXI), EC 5.3.1.27
   D-arabino-6-Phospho-hex-3-ulose ⇌ D-Fructose 6-phosphate  (cytosol)
   Genes: HMPREF9525_RS09230 or WP_002322281.1

2. alpha,beta-Dihydroxyethyl-TPP:formaldehyde glycolaldehydetransferase (FALDGAT)
   alpha,beta-Dihydroxyethyl-ThDP + formaldehyde ⇌ glycerone + proton + Thiamine diphosphate  (cytosol)
   Genes: E6A31_RS06855 [WP_002287770.1]

3. D-Xylulose-5-phosphate:formaldehyde glycolaldehydetransferase (X5PGAT)
   formaldehyde + D-xylulose 5-phosphate(2-) ⇌ glycerone + Glyceraldehyde 3-phosphate  (cytosol)
   Genes: E6A31_RS06855 [WP_002287770.1]